Butanoate metabolism in Spirochaeta smaragdinae (strain DSM 11293 / JCM 15392 / SEBR 4228)
Subsystem of Path2Models BMID000000140946, a genome-scale metabolic model of Spirochaeta smaragdinae (strain DSM 11293 / JCM 15392 / SEBR 4228). It holds 12 reactions and 35 genes.
The model assigns no subsystems; reactions are grouped by the KEGG pathway of their KEGG reaction, so a group may be only a fragment of its pathway. Arrows are two-way because the pipeline did not curate directions.

- 2 H(+) + NADH(2-) + succinate(2-) <=> 4-oxobutanoate + H2O + NAD(+) in the intracellular. Succinate-semialdehyde:NAD+ oxidoreductase (EC 1.2.1.16, 1.2.1.24), encoded by Spirs_3381. KEGG R00713.
- H(+) + NADH(2-) + butanoyl-CoA <=> butanal + CoA + NAD(+) in the intracellular. butanal:NAD+ oxidoreductase (CoA-acylating) (EC 1.2.1.10, 1.2.1.57), encoded by Spirs_3974 or Spirs_4176. KEGG R01172.
- H(+) + NADH(2-) + butanal <=> butan-1-ol + NAD(+) in the intracellular. R03544 (EC 1.1.1.-), encoded by Spirs_0853. KEGG R03544.
- H(+) + butanal + NADPH <=> butan-1-ol + NADP(+) in the intracellular. R03545 (EC 1.1.1.-), encoded by Spirs_0853. KEGG R03545.
- 2 H(+) + succinate(2-) + NADPH <=> 4-oxobutanoate + H2O + NADP(+) in the intracellular. Succinate-semialdehyde:NADP+ oxidoreductase (EC 1.2.1.16, 1.2.1.79), encoded by Spirs_3381. KEGG R00714.
- H(+) + NADH(2-) + crotonoyl-CoA(4-) <=> butanoyl-CoA + NAD(+) in the intracellular. Butanoyl-CoA:(acceptor) 2,3-oxidoreductase (EC 1.3.1.44, 1.3.8.1, 1.3.99.2), no gene assigned. KEGG R01171.
- CoA + butanoyl phosphate(2-) <=> butanoyl-CoA + phosphate in the intracellular. butanoyl-CoA:phosphate butanoyltransferase (EC 2.3.1.19), encoded by Spirs_3353 or MetaCyc_GI0C_3404_MONOMER. KEGG R01174.
- ATP + butyrate <=> butanoyl phosphate(2-) + ADP in the intracellular. ATP:butanoate 1-phosphotransferase (EC 2.7.2.7), encoded by Spirs_0269 or MetaCyc_GI0C_274_MONOMER or MetaCyc_GI0C_3403_MONOMER. KEGG R01688.
- succinate(2-) + Ubiquinone <=> Ubiquinol + fumarate(2-) in the intracellular. Succinate:ubiquinone oxidoreductase (EC 1.3.5.1), encoded by Spirs_0848 or Spirs_0850 or Spirs_3327 or Spirs_3607 or Spirs_4015. KEGG R02164.
- H(+) + 2 pyruvate <=> CO(2) + 2-acetyllactate in the intracellular. pyruvate:pyruvate acetaldehydetransferase (decarboxylating) (EC 2.2.1.6, 4.1.3.18), encoded by Spirs_1604 or Spirs_1605 or Spirs_2752 or MetaCyc_GI0C_1628_MONOMER or MetaCyc_GI0C_2793_MONOMER or MetaCyc_GI0C_1627_MONOMER or MetaCyc_GI0C_2794_MONOMER. KEGG R00006, R00226.
- H(+) + CO(2) + reduced ferredoxin + acetyl-CoA(4-) <=> CoA + oxidized ferredoxin + pyruvate in the intracellular. pyruvate:ferredoxin 2-oxidoreductase (CoA-acetylating) (EC 1.2.7.-, 1.2.7.1), encoded by Spirs_0222 or Spirs_0588 or Spirs_0589 or Spirs_0590 or Spirs_0591 or Spirs_3518 or Spirs_4170 or Spirs_0620 or MetaCyc_GI0C_620_MONOMER or MetaCyc_GI0C_628_MONOMER or MetaCyc_GI0C_3405_MONOMER. KEGG R01196.
- CoA + pyruvate <=> acetyl-CoA(4-) + formate in the intracellular. Acetyl-CoA:formate C-acetyltransferase (EC 1.97.1.4, 2.3.1.54), encoded by Spirs_0222 or Spirs_3518 or Spirs_4170 or Spirs_0588 or Spirs_0589 or Spirs_0590 or Spirs_0591 or MetaCyc_GI0C_227_MONOMER or MetaCyc_GI0C_3570_MONOMER or MetaCyc_GI0C_4225_MONOMER. KEGG R00212.